Path2Models BMID000000140770: Porphyrin and chlorophyll metabolism
Organism: Bartonella grahamii (strain as4aup)
19 reactions and 18 genes.
The model assigns no subsystems; reactions are grouped by the KEGG pathway of their KEGG reaction, so a group may be only a fragment of its pathway. Arrows are two-way because the pipeline did not curate directions.

- H2O + heme b + Farnesyl diphosphate <-> diphosphate(3-) + ferroheme o in the intracellular. protoheme IX farnesyltransferase (EC 2.5.1.-), encoded by Bgr_04720 or MetaCyc_GJI6_472_MONOMER.
- ferroheme o <-> heme a in the intracellular. R07412, encoded by Bgr_11510.
- ATP + L-glutamate + tRNA(Glu) <-> diphosphate(3-) + AMP + L-glutamyl-tRNA(Glu) in the intracellular. L-glutamate:tRNA(Glu) ligase (AMP-forming) (EC 6.1.1.17, 6.1.1.24), encoded by Bgr_07240 or Bgr_07310 or MetaCyc_GJI6_722_MONOMER or MetaCyc_GJI6_729_MONOMER.
- H2O + ATP + Co(2+) + hydrogenobyrinate a,c-diamide <-> 3 H(+) + ADP + phosphate + cob(II)yrinic acid a,c diamide(4-) in the intracellular. hydrogenobyrinic-acid-a,c-diamide:cobalt cobalt-ligase (ADP-forming) (EC 6.6.1.2), encoded by Bgr_19470 or Bgr_19480.
- 2 H(+) + flavin mononucleotide + 2 Cob(I)yrinate a,c diamide <-> FMNH2 + 2 cob(II)yrinic acid a,c diamide(4-) in the intracellular. cob(II)yrinic acid-a,c-diamide:FMN oxidoreductase (EC 1.16.8.1), encoded by Bgr_11940.
- H(+) + alpha-ribazole 5'-phosphate(2-) + nicotinate <-> 5,6-dimethylbenzimidazole + nicotinate beta-D-ribonucleotide in the intracellular. Nicotinate-nucleotide:dimethylbenzimidazole phospho-D-ribosyltransferase (EC 2.4.2.21), encoded by Bgr_11220 or MetaCyc_GJI6_1121_MONOMER.
- H(+) + NADPH + divinyl protochlorophyllide a <-> NADP(+) + monovinyl protochlorophyllide a in the intracellular. chlorophyllide-a:NADP+ oxidoreductase (EC 1.3.1.33, 1.3.1.75), no gene assigned.
- reduced ferredoxin + 2 ATP + chlorophyllide a <-> oxidized ferredoxin + 2 ADP + 2 phosphate + monovinyl protochlorophyllide a in the intracellular. ATP-dependent ferredoxin:protochlorophyllide-a 7,8-oxidoreductase (EC 1.3.7.7), no gene assigned.
- H(+) + NADPH + monovinyl protochlorophyllide a <-> NADP(+) + chlorophyllide a in the intracellular. Chlorophyllide-a:NADP+ 7,8-oxidoreductase (EC 1.3.1.33), no gene assigned.
- H2O + NADP(+) + 131-hydroxy-magnesium-protoporphyrin IX 13-monomethyl ester <-> H(+) + dioxygen + NADPH + magnesium-protoporphyrin IX 13-monomethyl ester in the intracellular. magnesium-protoporphyrin-IX 13-monomethyl ester,NADPH:oxygen oxidoreductase (hydroxylating) (EC 1.14.13.81), no gene assigned.
- S-adenosyl-L-homocysteine + magnesium-protoporphyrin IX 13-monomethyl ester <-> S-adenosyl-L-methionine + Mg-protoporphyrin in the intracellular. S-adenosyl-L-methionine:magnesium-protoporphyrin-IX O-methyltransferase (EC 2.1.1.11), no gene assigned.
- 2 CO(2) + 2 5'-deoxyadenosine + protoporphyrinogen(2-) + 2 L-methionine zwitterion <-> 2 S-adenosyl-L-methionine + coproporphyrinogen III(4-) in the intracellular. coproporphyrinogen-III:S-adenosyl-L-methionine oxidoreductase(decarboxylating) (EC 1.3.99.22), encoded by Bgr_00520 or Bgr_04160 or MetaCyc_GJI6_52_MONOMER or MetaCyc_GJI6_416_MONOMER.
- 2 H(+) + dioxygen + coproporphyrinogen III(4-) <-> 2 CO(2) + 2 H2O + protoporphyrinogen(2-) in the intracellular. Coproporphyrinogen:oxygen oxidoreductase(decarboxylating) (EC 1.3.3.3), encoded by Bgr_00520 or Bgr_04160 or MetaCyc_GJI6_52_MONOMER or MetaCyc_GJI6_416_MONOMER.
- 4 H(+) + uroporphyrinogen III(8-) <-> 4 CO(2) + coproporphyrinogen III(4-) in the intracellular. Uroporphyrinogen-III carboxy-lyase (EC 4.1.1.37), no gene assigned.
- 3 hydrogen peroxide + Protoporphyrin <-> protoporphyrinogen(2-) + 3 dioxygen in the intracellular. protoporphyrinogen-IX:oxygen oxidoreductase (EC 1.3.3.4), encoded by MetaCyc_GJI6_206_MONOMER.
- 2 H2O + NADP(+) + 131-oxo-magnesium-protoporphyrin IX 13-monomethyl ester <-> H(+) + dioxygen + NADPH + 131-hydroxy-magnesium-protoporphyrin IX 13-monomethyl ester in the intracellular. magnesium-protoporphyrin-IX 13-monomethyl ester,NADPH:oxygen oxidoreductase (hydroxylating) (EC 1.14.13.81), no gene assigned.
- 2 H2O + NADP(+) + divinyl protochlorophyllide a <-> H(+) + dioxygen + NADPH + 131-oxo-magnesium-protoporphyrin IX 13-monomethyl ester in the intracellular. magnesium-protoporphyrin-IX 13-monomethyl ester,NADPH:oxygen oxidoreductase (hydroxylating) (EC 1.14.13.81), no gene assigned.
- H2O + ATP + Mg(2+) + Protoporphyrin <-> 3 H(+) + ADP + phosphate + Mg-protoporphyrin in the intracellular. Magnesium-protoporphyrin IX chelatase (EC 6.6.1.1), encoded by MetaCyc_GJI6_41_MONOMER.
- 2 H(+) + heme b <-> Fe(2+) + Protoporphyrin in the intracellular. protoheme ferro-lyase (protoporphyrin-forming) (EC 4.99.1.1), no gene assigned.